One subsystem of AGORA2 Streptococcus oralis SK100, a genome-scale metabolic model of Streptococcus oralis SK100, version 2.01: 10 reactions and 15 genes.

1. Lysine biosynthesis AAA pathway 2/AcetylCoA to Lysine
   N2-Acetyl-L-aminoadipyl-delta-phosphate + NADPH -> N2-Acetyl-L-aminoadipate semialdehyde + NADP+ + phosphate  (cytosol)
   Genes: WP_000542482.1 or HMPREF1114_RS05655
   MetaNetX MNXR22677

2. N2-(D-1-carboxylethyl)-L-lysine:NADP+ oxidoreductase (L-lysine-forming)
   H2O + Lysopine + NADP+ <-> H+ + L-lysine + NADPH + Pyruvate  (cytosol)
   Genes: WP_000689682.1 or HMPREF1114_RS11750

3. lysine decarboxylase, EC 4.1.1.18
   H+ + L-lysine -> 1,5-Diaminopentane + CO2  (cytosol)
   Genes: (HMPREF1114_RS05505 or WP_025171510.1) or WP_025171505.1
   MetaNetX MNXR3346

4. 4-hydroxy-tetrahydrodipicolinate synthase
   L-Aspartate 4-semialdehyde + Pyruvate <-> 4-hydroxy-tetrahydrodipicolinate + H2O + H+  (cytosol)
   Genes: 1095740.3.582.peg

5. 4-hydroxy-tetrahydrodipicolinate reductase
   4-hydroxy-tetrahydrodipicolinate + H+ + NADH <-> H2O + NAD+ + 2,3,4,5-Tetrahydrodipicolinate  (cytosol)
   Genes: 1095740.3.757.peg

6. L,L-diaminopimelate aminotransferase (irreversible)
   L-glutamate + H2O + H+ + 2,3,4,5-Tetrahydrodipicolinate -> LL-2,6-Diaminoheptanedioate + 2-Oxoglutarate  (cytosol)
   Genes: 1095740.3.282.peg

7. Acetyl-L,L-diaminopimelate aminotransferase, EC 2.6.1.-
   2-Oxoglutarate + N6-Acetyl-LL-2,6-diaminoheptanedioate <-> N Acetyl L 2 amino 6 oxopimelate + L-glutamate  (cytosol)
   Genes: 1095740.3.281.peg
   MetaNetX MNXR36038

8. N6-(L-1,3-Dicarboxypropyl)-L-lysine:NAD+ oxidoreductase
   H2O + NAD+ + L-saccharopinate(1-) <-> L-allysine + L-glutamate + H+ + NADH  (cytosol)
   Genes: WP_000088759.1
   MetaNetX MNXR70279

9. N-acetyl-L,L-diaminopimelate deacetylase irreversible
   H2O + N6-Acetyl-LL-2,6-diaminoheptanedioate -> LL-2,6-Diaminoheptanedioate + Acetate  (cytosol)
   Genes: HMPREF1114_RS04150

10. diaminopimelate decarboxylase, EC 4.1.1.20
   meso-2,6-Diaminoheptanedioate + H+ -> CO2 + L-lysine  (cytosol)
   Genes: HMPREF1114_RS06965 or WP_000856550.1
   MetaNetX MNXR1430

Genes: 1095740.3.282.peg, 1095740.3.757.peg, 1095740.3.582.peg, WP_000542482.1, HMPREF1114_RS05655, 1095740.3.281.peg, WP_000689682.1, HMPREF1114_RS11750, HMPREF1114_RS04150, HMPREF1114_RS06965, WP_000856550.1, HMPREF1114_RS05505, WP_025171510.1, WP_025171505.1, WP_000088759.1

Subsystem: Lysine metabolism